# Naphthalene degradation - Enterococcus faecalis Symbioflor 1
KEGG pathway efs00626
Organism: Enterococcus faecalis Symbioflor 1 (Prokaryotes > Bacteria > Bacilli > Enterococcus)
Projected from a reference pathway through KEGG orthologs, so not all of it need apply to this organism.
Class: Metabolism > Xenobiotics biodegradation and metabolism

Reactions:
* 1-Hydroxymethylnaphthalene => 1-Naphthaldehyde. 1-Hydroxymethylnaphthalene + NAD+ <=> 1-Naphthaldehyde + NADH + H+ (R06917, EC 1.1.1.1). Catalysed by acetaldehyde dehydrogenase / alcohol dehydrogenase: adhE (EFS1_0725).
* (2-Naphthyl)methanol => 2-Naphthaldehyde. (2-Naphthyl)methanol + NAD+ <=> 2-Naphthaldehyde + NADH + H+ (R06927, EC 1.1.1.1). Catalysed by acetaldehyde dehydrogenase / alcohol dehydrogenase: adhE.
